A KEGG organism pathway
Organism: Rubrivivax benzoatilyticus (Prokaryotes > Bacteria > Betaproteobacteria > Rubrivivax) (part 1 of 2)
The steps and any description are KEGG's general ones. This genome's genes are matched to them by orthology.

Reaction sequence 1:
1. CO2 + D-Ribulose 1,5-bisphosphate <=> 3-Phospho-D-glycerate. D-Ribulose 1,5-bisphosphate + CO2 + H2O <=> 2 3-Phospho-D-glycerate (R00024, EC 4.1.1.39). Catalysed by ribulose-bisphosphate carboxylase large chain: rbcL (RBXJA2T_00355), rbcL (RBXJA2T_18708); ribulose-bisphosphate carboxylase small chain: RBXJA2T_00360, RBXJA2T_18703.
2. 3-Phospho-D-glycerate <=> 3-Phospho-D-glyceroyl phosphate. ATP + 3-Phospho-D-glycerate <=> ADP + 3-Phospho-D-glyceroyl phosphate (R01512, EC 2.7.2.3). Catalysed by phosphoglycerate kinase: RBXJA2T_06250.
3. 3-Phospho-D-glyceroyl phosphate <=> D-Glyceraldehyde 3-phosphate. D-Glyceraldehyde 3-phosphate + Orthophosphate + NAD+ <=> 3-Phospho-D-glyceroyl phosphate + NADH + H+ (R01061, EC 1.2.1.12). Catalysed by glyceraldehyde 3-phosphate dehydrogenase (phosphorylating): RBXJA2T_02647.
4. D-Glyceraldehyde 3-phosphate <=> Glycerone phosphate (R01015, EC 5.3.1.1). Catalysed by triosephosphate isomerase (TIM): tpiA (RBXJA2T_12667).
5. D-Glyceraldehyde 3-phosphate + Glycerone phosphate <=> D-Fructose 1,6-bisphosphate. D-Fructose 1,6-bisphosphate <=> Glycerone phosphate + D-Glyceraldehyde 3-phosphate (R01068, EC 4.1.2.13). Catalysed by fructose-bisphosphate aldolase, class II: RBXJA2T_06270, RBXJA2T_18668.
6. D-Fructose 1,6-bisphosphate <=> D-Fructose 6-phosphate. D-Fructose 1,6-bisphosphate + H2O <=> D-Fructose 6-phosphate + Orthophosphate (R00762, EC 3.1.3.11). Catalysed by fructose-1,6-bisphosphatase I / sedoheptulose-1,7-bisphosphatase: RBXJA2T_18688; fructose-1,6-bisphosphatase I: RBXJA2T_05818.
7. D-Fructose 6-phosphate + D-Glyceraldehyde 3-phosphate <=> D-Erythrose 4-phosphate + D-Xylulose 5-phosphate (R01067, EC 2.2.1.1). Catalysed by transketolase: RBXJA2T_02652, RBXJA2T_18678.
8. D-Erythrose 4-phosphate + Glycerone phosphate <=> Sedoheptulose 1,7-bisphosphate. Sedoheptulose 1,7-bisphosphate <=> Glycerone phosphate + D-Erythrose 4-phosphate (R01829, EC 4.1.2.13). Catalysed by fructose-bisphosphate aldolase, class II: RBXJA2T_06270, RBXJA2T_18668.
9. From the product of step 7: D-Erythrose 4-phosphate + D-Fructose 6-phosphate <=> Sedoheptulose 7-phosphate + D-Glyceraldehyde 3-phosphate. Sedoheptulose 7-phosphate + D-Glyceraldehyde 3-phosphate <=> D-Erythrose 4-phosphate + D-Fructose 6-phosphate (R08575, EC 2.2.1.2). Catalysed by transaldolase: RBXJA2T_15378.
10. From the product of step 8: Sedoheptulose 1,7-bisphosphate <=> Sedoheptulose 7-phosphate. Sedoheptulose 1,7-bisphosphate + H2O <=> Sedoheptulose 7-phosphate + Orthophosphate (R01845, EC 3.1.3.11, 3.1.3.37). Catalysed by fructose-1,6-bisphosphatase I / sedoheptulose-1,7-bisphosphatase: RBXJA2T_18688.
11. Sedoheptulose 7-phosphate + D-Glyceraldehyde 3-phosphate <=> D-Ribose 5-phosphate + D-Xylulose 5-phosphate (R01641, EC 2.2.1.1). Catalysed by transketolase: RBXJA2T_02652, RBXJA2T_18678.
12. D-Ribose 5-phosphate <=> D-Ribulose 5-phosphate (R01056, EC 5.3.1.6). Catalysed by ribose 5-phosphate isomerase A: RBXJA2T_00430.
13. From the product of step 11: D-Xylulose 5-phosphate <=> D-Ribulose 5-phosphate. D-Ribulose 5-phosphate <=> D-Xylulose 5-phosphate (R01529, EC 5.1.3.1). Catalysed by ribulose-phosphate 3-epimerase: RBXJA2T_03196, RBXJA2T_18698.
14. D-Ribulose 5-phosphate <=> D-Ribulose 1,5-bisphosphate. ATP + D-Ribulose 5-phosphate <=> ADP + D-Ribulose 1,5-bisphosphate (R01523, EC 2.7.1.19). Catalysed by phosphoribulokinase: RBXJA2T_18683.

Reaction sequence 2:
1. Acetyl-CoA <=> Acetyl phosphate. Acetyl-CoA + Orthophosphate <=> CoA + Acetyl phosphate (R00230, EC 2.3.1.8). Catalysed by phosphate acetyltransferase: RBXJA2T_01275, RBXJA2T_10581, RBXJA2T_13954, RBXJA2T_18473; phosphate acetyltransferase: RBXJA2T_00390.
2. Acetyl phosphate <=> Acetate. ATP + Acetate <=> ADP + Acetyl phosphate (R00315, EC 2.7.2.1). Catalysed by acetate kinase: RBXJA2T_10586, RBXJA2T_13949.

Reaction sequence 3:
1. Phosphoenolpyruvate + CO2 <=> Oxaloacetate. Orthophosphate + Oxaloacetate <=> H2O + Phosphoenolpyruvate + CO2 (R00345, EC 4.1.1.31). Catalysed by phosphoenolpyruvate carboxylase: RBXJA2T_10514, RBXJA2T_17554.
2. Oxaloacetate <=> (S)-Malate. (S)-Malate + NAD+ <=> Oxaloacetate + NADH + H+ (R00342, EC 1.1.1.37). Catalysed by malate dehydrogenase: RBXJA2T_09929.

Reaction sequence 4:
1. (S)-Malate <=> Pyruvate + CO2. (S)-Malate + NADP+ <=> Pyruvate + CO2 + NADPH + H+ (R00216, EC 1.1.1.40). Catalysed by malate dehydrogenase (oxaloacetate-decarboxylating)(NADP+): RBXJA2T_02882, RBXJA2T_06255.
2. Pyruvate <=> Phosphoenolpyruvate. ATP + Pyruvate + Orthophosphate <=> AMP + Phosphoenolpyruvate + Diphosphate (R00206, EC 2.7.9.1). Catalysed by pyruvate, orthophosphate dikinase: RBXJA2T_07403.

Reaction sequence 5 (genes listed for only part of it):
1. Acetyl-CoA <=> Pyruvate. 2 Reduced ferredoxin + Acetyl-CoA + CO2 + 2 H+ <=> 2 Oxidized ferredoxin + Pyruvate + CoA (R01196, EC 1.2.7.1). Catalysed by pyruvate ferredoxin oxidoreductase alpha subunit: RBXJA2T_19416; pyruvate ferredoxin oxidoreductase beta subunit: RBXJA2T_19421; pyruvate ferredoxin oxidoreductase gamma subunit: RBXJA2T_19411; pyruvate-ferredoxin/flavodoxin oxidoreductase: RBXJA2T_04953. Alternatively: Pyruvate + CoA + Oxidized flavodoxin <=> Acetyl-CoA + CO2 + Reduced flavodoxin (R10866, EC 1.2.8.1). Catalysed by pyruvate-ferredoxin/flavodoxin oxidoreductase: RBXJA2T_04953.
2. Pyruvate <=> Phosphoenolpyruvate. ATP + Pyruvate + H2O <=> AMP + Phosphoenolpyruvate + Orthophosphate (R00199, EC 2.7.9.2). Catalysed by pyruvate, water dikinase: RBXJA2T_18086. Alternatively: Reaction R00206 (RBXJA2T_07403), as in step 2 of reaction sequence 4.
3. Phosphoenolpyruvate <=> Oxaloacetate. Reaction R00345 (RBXJA2T_10514, RBXJA2T_17554), as in step 1 of reaction sequence 3.
Alternative to steps 2-3: Pyruvate <=> Oxaloacetate. ATP + Pyruvate + HCO3- <=> ADP + Orthophosphate + Oxaloacetate (R00344, EC 6.4.1.1). Catalysed by pyruvate carboxylase: RBXJA2T_17067.
4. Oxaloacetate <=> (S)-Malate. Reaction R00342 (RBXJA2T_09929), as in step 2 of reaction sequence 3.
5. (S)-Malate <=> Fumarate. (S)-Malate <=> Fumarate + H2O (R01082, EC 4.2.1.2). Catalysed by fumarate hydratase, class I: RBXJA2T_05893.
6. Fumarate <=> Succinate. Quinone + Succinate <=> Hydroquinone + Fumarate (R02164, EC 1.3.5.1). Catalysed by succinate dehydrogenase flavoprotein subunit: RBXJA2T_09909; succinate dehydrogenase iron-sulfur subunit: RBXJA2T_09904; succinate dehydrogenase cytochrome b subunit: RBXJA2T_09919; succinate dehydrogenase membrane anchor subunit: RBXJA2T_09914; succinate dehydrogenase flavoprotein subunit: RBXJA2T_17047; succinate dehydrogenase iron-sulfur subunit: RBXJA2T_17052; succinate dehydrogenase subunit C: RBXJA2T_17057; succinate dehydrogenase subunit D: RBXJA2T_17062.
7. Succinate <=> Succinyl-CoA. ATP + Succinate + CoA <=> ADP + Orthophosphate + Succinyl-CoA (R00405, EC 6.2.1.5). Catalysed by succinyl-CoA synthetase alpha subunit: RBXJA2T_09884, RBXJA2T_13514; succinyl-CoA synthetase beta subunit: sucC (RBXJA2T_09879), sucC (RBXJA2T_13519).
8. Succinyl-CoA <=> 2-Oxoglutarate. Reaction R01197. No gene is listed for this step.
9. 2-Oxoglutarate <=> Isocitrate. Isocitrate + NADP+ <=> 2-Oxoglutarate + CO2 + NADPH + H+ (R00267, EC 1.1.1.42). Catalysed by isocitrate dehydrogenase: RBXJA2T_10419.
10. Isocitrate <=> cis-Aconitate. Isocitrate <=> cis-Aconitate + H2O (R01900, EC 4.2.1.3). Catalysed by aconitate hydratase 2 / 2-methylisocitrate dehydratase: RBXJA2T_09939; aconitate hydratase A / 2-methylisocitrate dehydratase: RBXJA2T_01525.
11. cis-Aconitate <=> Citrate. Citrate <=> cis-Aconitate + H2O (R01325, EC 4.2.1.3). Catalysed by aconitate hydratase 2 / 2-methylisocitrate dehydratase: RBXJA2T_09939; aconitate hydratase A / 2-methylisocitrate dehydratase: RBXJA2T_01525.
12. Citrate <=> (3S)-Citryl-CoA. Reaction R01322. No gene is listed for this step.
13. (3S)-Citryl-CoA <=> Oxaloacetate + Acetyl-CoA. Reaction R00354. No gene is listed for this step.

Reaction sequence 6 (genes listed for only part of it):
1. beta-D-Glucose 6-phosphate <=> D-Glucono-1,5-lactone 6-phosphate. beta-D-Glucose 6-phosphate + NADP+ <=> D-Glucono-1,5-lactone 6-phosphate + NADPH + H+ (R02736, EC 1.1.1.363, 1.1.1.49). Catalysed by glucose-6-phosphate 1-dehydrogenase: RBXJA2T_00995. Alternatively: beta-D-Glucose 6-phosphate + NAD+ <=> D-Glucono-1,5-lactone 6-phosphate + NADH + H+ (R10907, EC 1.1.1.363). Catalysed by glucose-6-phosphate 1-dehydrogenase: RBXJA2T_00995.
2. D-Glucono-1,5-lactone 6-phosphate <=> 6-Phospho-D-gluconate. Reaction R02035. No gene is listed for this step.
3. 6-Phospho-D-gluconate <=> D-Ribulose 5-phosphate. Reaction R01528 or R10221. No gene is listed for this step.
4. D-Ribulose 5-phosphate <=> D-Xylulose 5-phosphate. Reaction R01529 (RBXJA2T_03196, RBXJA2T_18698), as in step 13 of reaction sequence 1.
5. From the product of step 3: D-Ribulose 5-phosphate <=> D-Ribose 5-phosphate. Reaction R01056 (RBXJA2T_00430), as in step 12 of reaction sequence 1.
6. D-Ribose 5-phosphate + D-Xylulose 5-phosphate <=> Sedoheptulose 7-phosphate + D-Glyceraldehyde 3-phosphate. Reaction R01641 (RBXJA2T_02652, RBXJA2T_18678), as in step 11 of reaction sequence 1.
7. Sedoheptulose 7-phosphate + D-Glyceraldehyde 3-phosphate <=> D-Erythrose 4-phosphate + D-Fructose 6-phosphate. Reaction R08575 (RBXJA2T_15378), as in step 9 of reaction sequence 1.
8. D-Erythrose 4-phosphate + D-Xylulose 5-phosphate <=> D-Fructose 6-phosphate + D-Glyceraldehyde 3-phosphate. Reaction R01067 (RBXJA2T_02652, RBXJA2T_18678), as in step 7 of reaction sequence 1.
9. D-Fructose 6-phosphate <=> alpha-D-Glucose 6-phosphate. alpha-D-Glucose 6-phosphate <=> D-Fructose 6-phosphate (R13199, EC 5.3.1.9). Catalysed by glucose-6-phosphate isomerase: pgi (RBXJA2T_15383).
10. alpha-D-Glucose 6-phosphate <=> beta-D-Glucose 6-phosphate (R02739, EC 5.3.1.9). Catalysed by glucose-6-phosphate isomerase: pgi.

Reaction sequence 7 (genes listed for only part of it):
1. Glycine <=> L-Serine. 5,10-Methylenetetrahydrofolate + Glycine + H2O <=> Tetrahydrofolate + L-Serine (R00945, EC 2.1.2.1). Catalysed by glycine hydroxymethyltransferase: RBXJA2T_10991.
2. L-Serine <=> Hydroxypyruvate. Reaction R00588. No gene is listed for this step.
3. Hydroxypyruvate <=> D-Glycerate. D-Glycerate + NAD+ <=> Hydroxypyruvate + NADH + H+ (R01388, EC 1.1.1.81). Catalysed by glyoxylate/hydroxypyruvate/2-ketogluconate reductase: RBXJA2T_17392; glyoxylate/hydroxypyruvate reductase: RBXJA2T_02852.
4. D-Glycerate <=> 2-Phospho-D-glycerate. D-Glycerate + ATP <=> 2-Phospho-D-glycerate + ADP (R08572, EC 2.7.1.165). Catalysed by glycerate 2-kinase: RBXJA2T_03838.
5. 2-Phospho-D-glycerate <=> Phosphoenolpyruvate. 2-Phospho-D-glycerate <=> Phosphoenolpyruvate + H2O (R00658, EC 4.2.1.11). Catalysed by enolase 1/2/3: RBXJA2T_12387.
6. Phosphoenolpyruvate <=> Oxaloacetate. Reaction R00345 (RBXJA2T_10514, RBXJA2T_17554), as in step 1 of reaction sequence 3.
7. Oxaloacetate <=> (S)-Malate. Reaction R00342 (RBXJA2T_09929), as in step 2 of reaction sequence 3.
8. (S)-Malate <=> L-Malyl-CoA. Reaction R01256. No gene is listed for this step.
9. L-Malyl-CoA <=> Glyoxylate. Reaction R00473. No gene is listed for this step.
10. Glyoxylate <=> Glycine. Reaction R00588. No gene is listed for this step.

Reaction sequence 8:
1. Sulfate <=> Adenylyl sulfate. ATP + Sulfate <=> Diphosphate + Adenylyl sulfate (R00529, EC 2.7.7.4). Catalysed by bifunctional enzyme CysN/CysC: RBXJA2T_11907; sulfate adenylyltransferase subunit 2: RBXJA2T_11912.
2. Adenylyl sulfate <=> 3'-Phosphoadenylyl sulfate. ATP + Adenylyl sulfate <=> ADP + 3'-Phosphoadenylyl sulfate (R00509, EC 2.7.1.25). Catalysed by bifunctional enzyme CysN/CysC: RBXJA2T_11907.
3. 3'-Phosphoadenylyl sulfate <=> Sulfite. Thioredoxin + 3'-Phosphoadenylyl sulfate <=> Thioredoxin disulfide + Sulfite + Adenosine 3',5'-bisphosphate (R02021, EC 1.8.4.8). Catalysed by phosphoadenosine phosphosulfate reductase: RBXJA2T_17332.
4. Sulfite <=> Hydrogen sulfide. Hydrogen sulfide + 3 NADP+ + 3 H2O <=> Sulfite + 3 NADPH + 3 H+ (R00858, EC 1.8.1.2). Catalysed by sulfite reductase (NADPH) hemoprotein beta-component: RBXJA2T_17342.

Reaction sequence 9 (genes listed for only part of it):
1. D-Gluconic acid <=> 2-Dehydro-3-deoxy-D-gluconate. Reaction R01538. No gene is listed for this step.
2. 2-Dehydro-3-deoxy-D-gluconate <=> 2-Dehydro-3-deoxy-6-phospho-D-gluconate. ATP + 2-Dehydro-3-deoxy-D-gluconate <=> ADP + 2-Dehydro-3-deoxy-6-phospho-D-gluconate (R01541, EC 2.7.1.45). Catalysed by 2-dehydro-3-deoxygluconokinase: RBXJA2T_01340.
3. 2-Dehydro-3-deoxy-6-phospho-D-gluconate <=> D-Glyceraldehyde 3-phosphate + Pyruvate (R05605, EC 4.1.2.14). Catalysed by 2-dehydro-3-deoxyphosphogluconate aldolase / (4S)-4-hydroxy-2-oxoglutarate aldolase: RBXJA2T_14891.
4. D-Glyceraldehyde 3-phosphate <=> 3-Phospho-D-glyceroyl phosphate. Reaction R01061 (RBXJA2T_02647), as in step 3 of reaction sequence 1.
5. 3-Phospho-D-glyceroyl phosphate <=> 3-Phospho-D-glycerate. Reaction R01512 (RBXJA2T_06250), as in step 2 of reaction sequence 1.

Reaction sequence 10 (genes listed for only part of it):
1. L-Aspartate <=> 4-Phospho-L-aspartate. ATP + L-Aspartate <=> ADP + 4-Phospho-L-aspartate (R00480, EC 2.7.2.4). Catalysed by aspartate kinase: RBXJA2T_10484.
2. 4-Phospho-L-aspartate <=> L-Aspartate 4-semialdehyde. L-Aspartate 4-semialdehyde + Orthophosphate + NADP+ <=> 4-Phospho-L-aspartate + NADPH + H+ (R02291, EC 1.2.1.11). Catalysed by aspartate-semialdehyde dehydrogenase: RBXJA2T_03436.
3. L-Aspartate 4-semialdehyde <=> L-2,4-Diaminobutanoate. L-Glutamate + L-Aspartate 4-semialdehyde <=> 2-Oxoglutarate + L-2,4-Diaminobutanoate (R06977, EC 2.6.1.76). Catalysed by diaminobutyrate-2-oxoglutarate transaminase: RBXJA2T_03638.
4. L-2,4-Diaminobutanoate <=> N(gamma)-Acetyldiaminobutyrate. Reaction R06978. No gene is listed for this step.
5. N(gamma)-Acetyldiaminobutyrate <=> Ectoine. Reaction R06979. No gene is listed for this step.

Reaction sequence 11 (genes listed for only part of it):
1. Nitrate <=> Nitrite. Reaction R00798. No gene is listed for this step.
2. Nitrite <=> Nitric oxide. Nitric oxide + H2O + Ferricytochrome c <=> Nitrite + Ferrocytochrome c + H+ (R00783, EC 1.7.2.1). Catalysed by nitrite reductase (NO-forming) / hydroxylamine reductase: RBXJA2T_16137. Alternatively: Nitric oxide + H2O + Oxidized azurin <=> Nitrite + Reduced azurin + H+ (R00785, EC 1.7.2.1). Catalysed by nitrite reductase (NO-forming) / hydroxylamine reductase: RBXJA2T_16137.
3. Nitric oxide <=> Nitrous oxide. 2 Nitric oxide + 2 Ferrocytochrome c + 2 H+ <=> Nitrous oxide + 2 Ferricytochrome c + H2O (R00294, EC 1.7.2.5). Catalysed by nitric oxide reductase subunit C: RBXJA2T_12062; nitric oxide reductase subunit B: RBXJA2T_12067.
4. Nitrous oxide <=> Nitrogen. Reaction R02804. No gene is listed for this step.

Reaction sequence 12 (genes listed for only part of it):
1. S,S-Dimethyl-beta-propiothetin <=> 3-(Methylthio)propanoate. Reaction R10333. No gene is listed for this step.
2. 3-(Methylthio)propanoate <=> 3-(Methylthio)propanoyl-CoA. ATP + 3-(Methylthio)propanoate + CoA <=> AMP + Diphosphate + 3-(Methylthio)propanoyl-CoA (R10820, EC 6.2.1.44). Catalysed by 3-(methylthio)propionyl---CoA ligase: RBXJA2T_04138, RBXJA2T_12907.
3. 3-(Methylthio)propanoyl-CoA <=> 3-(Methylthio)acryloyl-CoA. 3-(Methylthio)propanoyl-CoA + Acceptor <=> 3-(Methylthio)acryloyl-CoA + Reduced acceptor (R11130, EC 1.3.99.41). Catalysed by 3-(methylsulfanyl)propanoyl-CoA dehydrogenase: RBXJA2T_15663, RBXJA2T_19076.
4. 3-(Methylthio)acryloyl-CoA <=> Methanethiol + Acetaldehyde. Reaction R10936. No gene is listed for this step.

Further reactions:
Acetyl-CoA <=> Malonyl-CoA. ATP + Acetyl-CoA + HCO3- <=> ADP + Orthophosphate + Malonyl-CoA (R00742, EC 6.4.1.2). Catalysed by acetyl-CoA carboxylase, biotin carboxylase subunit: RBXJA2T_11763; acetyl-CoA carboxylase carboxyl transferase subunit alpha: RBXJA2T_10474; acetyl-CoA carboxylase carboxyl transferase subunit beta: RBXJA2T_00954; acetyl-CoA carboxylase biotin carboxyl carrier protein: RBXJA2T_11768.
3-Hydroxypropionyl-CoA <=> Propenoyl-CoA. 3-Hydroxypropionyl-CoA <=> Propenoyl-CoA + H2O (R03045, EC 4.2.1.17). Catalysed by enoyl-CoA hydratase: RBXJA2T_06725.
Propenoyl-CoA <=> Propanoyl-CoA. Propanoyl-CoA + NADP+ <=> Propenoyl-CoA + NADPH + H+ (R00919, EC 1.3.1.-). Catalysed by acrylyl-CoA reductase (NADPH): RBXJA2T_12207.
Propanoyl-CoA <=> (S)-Methylmalonyl-CoA. ATP + Propanoyl-CoA + HCO3- <=> ADP + Orthophosphate + (S)-Methylmalonyl-CoA (R01859, EC 6.4.1.3). Catalysed by propionyl-CoA carboxylase alpha subunit: RBXJA2T_03391; propionyl-CoA carboxylase beta subunit: RBXJA2T_09859.
(R)-Methylmalonyl-CoA <=> Succinyl-CoA (R00833, EC 5.4.99.2). Catalysed by methylmalonyl-CoA mutase: RBXJA2T_09869.
Crotonoyl-CoA <=> (S)-3-Hydroxybutanoyl-CoA. (S)-3-Hydroxybutanoyl-CoA <=> Crotonoyl-CoA + H2O (R03026, EC 4.2.1.17). Catalysed by enoyl-CoA hydratase: RBXJA2T_06725.
(S)-3-Hydroxybutanoyl-CoA <=> Acetoacetyl-CoA. (S)-3-Hydroxybutanoyl-CoA + NAD+ <=> Acetoacetyl-CoA + NADH + H+ (R01975, EC 1.1.1.35). Catalysed by 3-hydroxyacyl-CoA dehydrogenase: RBXJA2T_08885, RBXJA2T_15673.
Acetoacetyl-CoA <=> Acetyl-CoA. 2 Acetyl-CoA <=> CoA + Acetoacetyl-CoA (R00238, EC 2.3.1.16, 2.3.1.9). Catalysed by acetyl-CoA C-acetyltransferase: RBXJA2T_02991, RBXJA2T_08245, RBXJA2T_08415; acetyl-CoA acyltransferase: RBXJA2T_05008, RBXJA2T_08880, RBXJA2T_15683.
Acetoacetyl-CoA <=> (R)-3-Hydroxybutanoyl-CoA. (R)-3-Hydroxybutanoyl-CoA + NADP+ <=> Acetoacetyl-CoA + NADPH + H+ (R01977, EC 1.1.1.36). Catalysed by acetoacetyl-CoA reductase: fabG (RBXJA2T_08250).
Oxaloacetate + Acetyl-CoA <=> Citrate. Citrate + CoA <=> Acetyl-CoA + H2O + Oxaloacetate (R00351, EC 2.3.3.1). Catalysed by citrate synthase: gltA (RBXJA2T_09894).
Isocitrate <=> Oxalosuccinate. Isocitrate + NADP+ <=> Oxalosuccinate + NADPH + H+ (R01899, EC 1.1.1.42). Catalysed by isocitrate dehydrogenase: RBXJA2T_10419.
Oxalosuccinate <=> 2-Oxoglutarate. Oxalosuccinate <=> 2-Oxoglutarate + CO2 (R00268, EC 1.1.1.42). Catalysed by isocitrate dehydrogenase: RBXJA2T_10419.
2-Oxoglutarate <=> L-Glutamate. L-Glutamate + NADP+ + H2O <=> 2-Oxoglutarate + Ammonia + NADPH + H+ (R00248, EC 1.4.1.13, 1.4.1.3). Catalysed by glutamate dehydrogenase (NAD(P)+): RBXJA2T_05163; glutamate synthase (NADPH) large chain: RBXJA2T_01040; glutamate synthase (NADPH) small chain: gltD (RBXJA2T_01035).
5-Oxopentanoate <=> Glutarate. 5-Oxopentanoate + NAD+ + H2O <=> Glutarate + NADH + H+ (R02401, EC 1.2.1.20). Catalysed by succinate-semialdehyde dehydrogenase / glutarate-semialdehyde dehydrogenase: RBXJA2T_18328.
Glutarate <=> Glutaryl-CoA. Glutarate + Succinyl-CoA <=> Glutaryl-CoA + Succinate (R13035, EC 2.8.3.-). Catalysed by glutaryl-CoA transferase: RBXJA2T_16217.
Glutaryl-CoA <=> Crotonoyl-CoA. Glutaryl-CoA + Electron-transferring flavoprotein <=> Crotonoyl-CoA + Reduced electron-transferring flavoprotein + CO2 (R02488, EC 1.3.8.6). Catalysed by glutaryl-CoA dehydrogenase: RBXJA2T_08325.
L-Lysine <=> D-Lysine (R00460, EC 5.1.1.10). Catalysed by amino-acid racemase: RBXJA2T_03546.
Phenylacetic acid <=> Phenylacetyl-CoA. ATP + Phenylacetic acid + CoA <=> AMP + Diphosphate + Phenylacetyl-CoA (R02539, EC 6.2.1.30). Catalysed by phenylacetate-CoA ligase: RBXJA2T_04933.
5-Carboxy-2-pentenoyl-CoA <=> (3S)-3-Hydroxyadipyl-CoA. 5-Carboxy-2-pentenoyl-CoA + H2O <=> (3S)-3-Hydroxyadipyl-CoA (R06942, EC 4.2.1.17). Catalysed by enoyl-CoA hydratase: RBXJA2T_06725.
3-Oxoadipyl-CoA <=> Succinyl-CoA. Succinyl-CoA + Acetyl-CoA <=> CoA + 3-Oxoadipyl-CoA (R00829, EC 2.3.1.16). Catalysed by acetyl-CoA acyltransferase: RBXJA2T_05008, RBXJA2T_08880, RBXJA2T_15683.
Acetate <=> Acetyl-CoA. ATP + Acetate + CoA <=> AMP + Diphosphate + Acetyl-CoA (R00235, EC 6.2.1.1). Catalysed by acetyl-CoA synthetase: RBXJA2T_05853, RBXJA2T_05903.
Formate + Tetrahydrofolate <=> 10-Formyltetrahydrofolate. Tetrahydrofolate + Formate + ATP <=> ADP + Orthophosphate + 10-Formyltetrahydrofolate (R00943, EC 6.3.4.3). Catalysed by formate--tetrahydrofolate ligase: RBXJA2T_03698.
10-Formyltetrahydrofolate <=> 5,10-Methenyltetrahydrofolate. 5,10-Methenyltetrahydrofolate + H2O <=> 10-Formyltetrahydrofolate + H+ (R01655, EC 3.5.4.9). Catalysed by methylenetetrahydrofolate dehydrogenase (NADP+) / methenyltetrahydrofolate cyclohydrolase: RBXJA2T_04813.
5,10-Methenyltetrahydrofolate <=> 5,10-Methylenetetrahydrofolate. 5,10-Methylenetetrahydrofolate + NADP+ <=> 5,10-Methenyltetrahydrofolate + NADPH (R01220, EC 1.5.1.5). Catalysed by methylenetetrahydrofolate dehydrogenase (NADP+) / methenyltetrahydrofolate cyclohydrolase: RBXJA2T_04813.
5,10-Methylenetetrahydrofolate <=> 5-Methyltetrahydrofolate. 5-Methyltetrahydrofolate + NAD+ <=> 5,10-Methylenetetrahydrofolate + NADH + H+ (R07168, EC 1.5.1.54). Catalysed by methylenetetrahydrofolate reductase (NADH): RBXJA2T_17796.
(2R)-3-Sulfolactate <=> 3-Sulfopyruvate. (2R)-3-Sulfolactate + NAD+ <=> 3-Sulfopyruvate + NADH + H+ (R07136, EC 1.1.1.37). Catalysed by malate dehydrogenase: RBXJA2T_09929.
3-Oxopropanoate <=> Acetyl-CoA. 3-Oxopropanoate + CoA + NAD+ <=> Acetyl-CoA + CO2 + NADH + H+ (R00705, EC 1.2.1.18, 1.2.1.27). Catalysed by malonate-semialdehyde dehydrogenase (acetylating) / methylmalonate-semialdehyde dehydrogenase: RBXJA2T_05303.
3-Oxopropanoate <=> Acetyl-CoA. 3-Oxopropanoate + CoA + NADP+ <=> Acetyl-CoA + CO2 + NADPH + H+ (R00706, EC 1.2.1.18). Catalysed by malonate-semialdehyde dehydrogenase (acetylating) / methylmalonate-semialdehyde dehydrogenase: RBXJA2T_05303.
D-Fructose 6-phosphate <=> D-Fructose 1,6-bisphosphate. ATP + D-Fructose 6-phosphate <=> ADP + D-Fructose 1,6-bisphosphate (R00756, EC 2.7.1.11). Catalysed by ATP-dependent phosphofructokinase / diphosphate-dependent phosphofructokinase: RBXJA2T_14491, RBXJA2T_16767.
6-Phospho-D-gluconate <=> 2-Dehydro-3-deoxy-6-phospho-D-gluconate. 6-Phospho-D-gluconate <=> 2-Dehydro-3-deoxy-6-phospho-D-gluconate + H2O (R02036, EC 4.2.1.12). Catalysed by phosphogluconate dehydratase: RBXJA2T_14896.
Thiosulfate <=> Tetrathionate. 2 Thiosulfate + 2 Ferricytochrome c <=> Tetrathionate + 2 Ferrocytochrome c (R00029, EC 1.8.2.2). Catalysed by thiosulfate dehydrogenase: RBXJA2T_19486.
Thiosulfate <=> Sulfate. Thiosulfate + 5 H2O + 8 Ferricytochrome c <=> 2 Sulfate + 8 Ferrocytochrome c + 10 H+ (R10151). Catalysed by sulfur-oxidizing protein SoxY: RBXJA2T_03678; sulfur-oxidizing protein SoxZ: RBXJA2T_03673.
Hydrogen sulfide <=> Sulfur. Hydrogen sulfide + 2 Ferricytochrome c <=> Sulfur + 2 Ferrocytochrome c + 2 H+ (R09499, EC 1.8.2.3). Catalysed by sulfide dehydrogenase [flavocytochrome c] flavoprotein chain: RBXJA2T_03663; cytochrome subunit of sulfide dehydrogenase: RBXJA2T_03658.
(Z)-But-2-ene-1,2,3-tricarboxylate <=> (2S,3R)-3-Hydroxybutane-1,2,3-tricarboxylate. (2S,3R)-3-Hydroxybutane-1,2,3-tricarboxylate <=> (Z)-But-2-ene-1,2,3-tricarboxylate + H2O (R04425, EC 4.2.1.99). Catalysed by aconitate hydratase 2 / 2-methylisocitrate dehydratase: RBXJA2T_09939; aconitate hydratase A / 2-methylisocitrate dehydratase: RBXJA2T_01525.
Acetaldehyde <=> Acetate. Acetaldehyde + NAD+ + H2O <=> Acetate + NADH + H+ (R00710, EC 1.2.1.3). Catalysed by alcohol / (R,R)-butanediol / aldehyde dehydrogenase: RBXJA2T_04248.
Acetaldehyde <=> Acetate. Acetaldehyde + NADP+ + H2O <=> Acetate + NADPH + H+ (R00711, EC 1.2.1.-). Catalysed by aldehyde dehydrogenase: RBXJA2T_18613.
Acetylene <=> Ethylene. Acetylene + Reduced ferredoxin + 2 H+ + ATP + H2O <=> Ethylene + Oxidized ferredoxin + ADP + Orthophosphate (R05496, EC 1.18.6.1). Catalysed by nitrogenase molybdenum-iron protein alpha chain: RBXJA2T_11463; nitrogenase iron protein NifH: nifH (RBXJA2T_11468); nitrogenase molybdenum-iron protein beta chain: RBXJA2T_11458.
Glycolate <=> Glyoxylate. Glycolate + NADP+ <=> Glyoxylate + NADPH + H+ (R00465, EC 1.1.1.79). Catalysed by glyoxylate/hydroxypyruvate/2-ketogluconate reductase: RBXJA2T_17392; glyoxylate/hydroxypyruvate reductase: RBXJA2T_02852.
Glycolate <=> Glyoxylate. Glycolate + Oxygen <=> Glyoxylate + Hydrogen peroxide (R00475, EC 1.1.3.15). Catalysed by glycolate dehydrogenase FAD-linked subunit: RBXJA2T_19024; glycolate dehydrogenase FAD-binding subunit: RBXJA2T_19019; glycolate dehydrogenase iron-sulfur subunit: glcF (RBXJA2T_19009).
Glycolate <=> Glyoxylate. Glycolate + Acceptor <=> Glyoxylate + Reduced acceptor (R00476, EC 1.1.99.14). Catalysed by glycolate dehydrogenase FAD-linked subunit: RBXJA2T_19024; glycolate dehydrogenase FAD-binding subunit: RBXJA2T_19019; glycolate dehydrogenase iron-sulfur subunit: glcF.
Succinate <=> Succinyl-CoA. Succinyl-CoA + Acetate <=> Acetyl-CoA + Succinate (R10343, EC 2.8.3.18). Catalysed by succinyl-CoA:acetate CoA-transferase: RBXJA2T_10099.
Fumarate + Acetoacetate <=> 4-Fumarylacetoacetate. Acetoacetate + Fumarate <=> 4-Fumarylacetoacetate + H2O (R01364, EC 3.7.1.2). Catalysed by fumarylacetoacetase: RBXJA2T_09005, RBXJA2T_11977; fumarylacetoacetate (FAA) hydrolase: RBXJA2T_19049.
(S)-Malate <=> Glyoxylate. (S)-Malate + CoA <=> Acetyl-CoA + H2O + Glyoxylate (R00472, EC 2.3.3.9). Catalysed by malate synthase: RBXJA2T_00704.
Pyruvate <=> Phosphoenolpyruvate. ATP + Pyruvate <=> ADP + Phosphoenolpyruvate (R00200, EC 2.7.1.40). Catalysed by pyruvate kinase: RBXJA2T_06260, RBXJA2T_15792.
Pyruvate <=> Acetyl-CoA. Pyruvate + CoA + NAD+ <=> Acetyl-CoA + CO2 + NADH + H+ (R00209, EC 1.2.1.104). Catalysed by pyruvate dehydrogenase E1 component: aceE (RBXJA2T_04798), RBXJA2T_11241; dihydrolipoyl dehydrogenase: RBXJA2T_08013, RBXJA2T_08200; pyruvate dehydrogenase E2 component (dihydrolipoyllysine-residue acetyltransferase): RBXJA2T_08195.
Pyruvate <=> Acetyl-CoA. Acetyl-CoA + Formate <=> CoA + Pyruvate (R00212, EC 2.3.1.54). Catalysed by formate C-acetyltransferase: RBXJA2T_01260.
Succinate semialdehyde <=> Succinate. Succinate semialdehyde + NAD+ + H2O <=> Succinate + NADH + H+ (R00713, EC 1.2.1.16). Catalysed by succinate-semialdehyde dehydrogenase / glutarate-semialdehyde dehydrogenase: RBXJA2T_18328.
Succinate semialdehyde <=> Succinate. Succinate semialdehyde + NADP+ + H2O <=> Succinate + NADPH + H+ (R00714, EC 1.2.1.16, 1.2.1.79). Catalysed by succinate-semialdehyde dehydrogenase / glutarate-semialdehyde dehydrogenase: RBXJA2T_18328.
Oxaloacetate <=> Phosphoenolpyruvate. GTP + Oxaloacetate <=> GDP + Phosphoenolpyruvate + CO2 (R00431, EC 4.1.1.32). Catalysed by phosphoenolpyruvate carboxykinase (GTP): RBXJA2T_05268.
Oxaloacetate <=> Phosphoenolpyruvate. ITP + Oxaloacetate <=> IDP + Phosphoenolpyruvate + CO2 (R00726, EC 4.1.1.32). Catalysed by phosphoenolpyruvate carboxykinase (GTP): RBXJA2T_05268.
L-Glutamate <=> L-Glutamine. 2 L-Glutamate + NADP+ <=> L-Glutamine + 2-Oxoglutarate + NADPH + H+ (R00114, EC 1.4.1.13). Catalysed by glutamate synthase (NADPH) large chain: RBXJA2T_01040; glutamate synthase (NADPH) small chain: gltD.

Name of this pathway: Microbial metabolism in diverse environments - Rubrivivax benzoatilyticus
KEGG pathway rbn01120
Class: Pathway map
